One subsystem of EMBL GEMs Calothrix sp PCC 6303, a genome-scale metabolic model of Calothrix sp PCC 6303: 23 reactions and 21 genes.
The model file names no subsystems; reactions are grouped by the subsystem or pathway that their identifiers have in BiGG, VMH, KEGG or MetaCyc, so a group may be only a fragment of its pathway.

reaction | equation | compartment | EC | gene rule | PMID
Adenylosuccinate synthase | L-Aspartate + GTP + IMP -> N6-(1,2-Dicarboxyethyl)-AMP + GDP + 2 H+ + Phosphate | cytosol | 6.3.4.4 | WP_015197167.1 | -
Adenylsuccinate lyase | N6-(1,2-Dicarboxyethyl)-AMP <-> AMP + Fumarate | cytosol | 4.3.2.2 | WP_015200249.1 | -
Adenylosuccinate lyase | (S)-2-[5-Amino-1-(5-phospho-D-ribosyl)imidazole-4-carboxamido]succinate <-> 5-Amino-1-(5-Phospho-D-ribosyl)imidazole-4-carboxamide + Fumarate | cytosol | 4.3.2.2 | WP_015200249.1 | -
Phosphoribosylaminoimidazolecarboxamide formyltransferase | 10-Formyltetrahydrofolate + 5-Amino-1-(5-Phospho-D-ribosyl)imidazole-4-carboxamide <-> 5-Formamido-1-(5-phospho-D-ribosyl)imidazole-4-carboxamide + 5,6,7,8-Tetrahydrofolate | cytosol | 2.1.2.3 | WP_015197189.1 | -
IMP cyclohydrolase | H2O + IMP <-> 5-Formamido-1-(5-phospho-D-ribosyl)imidazole-4-carboxamide | cytosol | 3.5.4.10 | WP_015197189.1 | -
Phosphoribosylglycinamide formyltransferase | 10-Formyltetrahydrofolate + N1-(5-Phospho-D-ribosyl)glycinamide <-> N2-Formyl-N1-(5-phospho-D-ribosyl)glycinamide + H+ + 5,6,7,8-Tetrahydrofolate | cytosol | 2.1.2.2 | WP_015197445.1 or WP_015197687.1 | -
Phosphoribosylformylglycinamidine synthase | ATP + N2-Formyl-N1-(5-phospho-D-ribosyl)glycinamide + L-Glutamine + H2O -> ADP + 2-(Formamido)-N1-(5-phospho-D-ribosyl)acetamidine + L-Glutamate + H+ + Phosphate | cytosol | 6.3.5.3 | WP_015197016.1 | -
Phosphoribosylaminoimidazole synthase | ATP + 2-(Formamido)-N1-(5-phospho-D-ribosyl)acetamidine -> ADP + 5-amino-1-(5-phospho-D-ribosyl)imidazole + 2 H+ + Phosphate | cytosol | 6.3.3.1 | WP_015197287.1 | -
Phosphoribosylaminoimidazole carboxylase | 5-amino-1-(5-phospho-D-ribosyl)imidazole + ATP + Bicarbonate -> 5-phosphoribosyl-5-carboxyaminoimidazole + ADP + H+ + Phosphate | cytosol | 6.3.4.18 | WP_015200644.1 | -
Phosphoribosylaminoimidazole carboxylase (mutase rxn) | 5-amino-1-(5-phospho-D-ribosyl)imidazole-4-carboxylate <-> 5-phosphoribosyl-5-carboxyaminoimidazole | cytosol | 5.4.99.18 | WP_015200644.1 | -
Aspartate carbamoyltransferase | L-Aspartate + Carbamoyl phosphate -> N-Carbamoyl-L-aspartate + H+ + Phosphate | cytosol | 2.1.3.2 | WP_015196944.1 | -
Dihydroorotase | (S)-Dihydroorotate + H2O <-> N-Carbamoyl-L-aspartate + H+ | cytosol | 3.5.2.3 | WP_015200457.1 or WP_085953331.1 | -
CTP synthase (glutamine) | ATP + L-Glutamine + H2O + UTP -> ADP + CTP + L-Glutamate + 2 H+ + Phosphate | cytosol | 6.3.4.2 | WP_015199204.1 | -
Dihydoorotic acid dehydrogenase  irreversible | (S)-Dihydroorotate + O2 -> Hydrogen peroxide + Orotate | cytosol | 1.3.99.11 | WP_015200825.1 | -
Orotate phosphoribosyltransferase | Orotidine 5'-phosphate + Diphosphate <-> Orotate + 5-Phospho-alpha-D-ribose 1-diphosphate | cytosol | 2.4.2.10 | WP_015196394.1 | -
Glutamine phosphoribosyldiphosphate amidotransferase | L-Glutamine + H2O + 5-Phospho-alpha-D-ribose 1-diphosphate -> L-Glutamate + Diphosphate + 5-Phospho-beta-D-ribosylamine | cytosol | 2.4.2.14 | WP_015197017.1 | -
Phosphoribosylglycinamide synthase | ATP + Glycine + 5-Phospho-beta-D-ribosylamine <-> ADP + N1-(5-Phospho-D-ribosyl)glycinamide + H+ + Phosphate | cytosol | 6.3.4.13 | WP_041740943.1 | -
GAR transformylase-T | ATP + Formate + N1-(5-Phospho-D-ribosyl)glycinamide -> ADP + N2-Formyl-N1-(5-phospho-D-ribosyl)glycinamide + H+ + Phosphate | cytosol | 2.1.2.- | WP_015197445.1 | -
IMP dehydrogenase | H2O + IMP + NAD+ -> H+ + NADH + Xanthosine 5'-phosphate | cytosol | 1.1.1.205 | WP_015200758.1 or WP_051036605.1 | -
GMP synthase | ATP + Ammonium + Xanthosine 5'-phosphate -> AMP + GMP + 2 H+ + Diphosphate | cytosol | 6.3.5.2 | WP_015200792.1 | -
GMP synthase | ATP + L-Glutamine + H2O + Xanthosine 5'-phosphate -> AMP + L-Glutamate + GMP + 2 H+ + Diphosphate | cytosol | 6.3.5.2 | WP_015200792.1 | -
Orotidine-5'-phosphate decarboxylase | H+ + Orotidine 5'-phosphate -> CO2 + UMP | cytosol | 4.1.1.23 | WP_015200596.1 | -
Phosphoribosylaminoimidazolesuccinocarboxamide synthase | 5-amino-1-(5-phospho-D-ribosyl)imidazole-4-carboxylate + L-Aspartate + ATP -> (S)-2-[5-Amino-1-(5-phospho-D-ribosyl)imidazole-4-carboxamido]succinate + ADP + H+ + Phosphate | cytosol | 6.3.2.6 | WP_015200902.1 | -

Subsystem: Purine and Pyrimidine Biosynthesis